Starch and sucrose metabolism in Psychroflexus torquis ATCC 700755
Subsystem of KBase model GCF_000153485.2, a genome-scale metabolic model of Psychroflexus torquis ATCC 700755. It holds 10 reactions and 8 genes.
The model file names no subsystems; reactions are grouped by the subsystem or pathway that their identifiers have in BiGG, VMH, KEGG or MetaCyc, so a group may be only a fragment of its pathway.

reaction | equation | compartment | EC | gene rule | PMID
ATP:alpha-D-glucose-1-phosphate adenylyltransferase | ATP + Glucose-1-phosphate ⇌ PPi + ADPglucose | cytosol | 2.7.7.27 | P700755_RS05675 | -
cellobiose glucohydrolase | H2O + CELB → 2 beta-D-Glucose | cytosol | 3.2.1.21 | P700755_RS07145 | -
Trehalose-6-phosphate phosphohydrolase | H2O + Trehalose 6-phosphate → Phosphate + TRHL | cytosol | 3.1.3.12 | P700755_RS05160 | -
alpha,alpha-Trehalose:orthophosphate beta-D-glucosyltransferase | Phosphate + TRHL ⇌ D-Glucose + beta-D-Glucose 1-phosphate | cytosol | 2.4.1.64 | P700755_RS15985 | -
Maltose:phosphate 1-beta-D-glucosyltransferase | Phosphate + Maltose ⇌ D-Glucose + beta-D-Glucose 1-phosphate | cytosol | 2.4.1.8 | P700755_RS15985 | -
Maltodextrin glucosidase (maltotriose) | H2O + Amylotriose ⇌ D-Glucose + Maltose | cytosol | 2.4.1.8, 3.2.1.20 | P700755_RS06040 | -
alpha,alpha-Trehalose glucohydrolase | H2O + TRHL ⇌ 2 D-Glucose | cytosol | 3.2.1.28 | P700755_RS06025 or P700755_RS06025 | -
maltose glucohydrolase | H2O + Maltose → 2 D-Glucose | cytosol | 3.2.1.20 | P700755_RS06040 or P700755_RS06035 | -
beta-D-Glucose 1-phosphate 1,6-phosphomutase | beta-D-Glucose 1-phosphate ⇌ beta-D-Glucose 6-phosphate | cytosol | 5.4.2.6 | P700755_RS15980 | -
cellobiose glucohydrolase | H2O + CELB → 2 D-Glucose | cytosol | 3.2.1.21, 3.2.1.74 | P700755_RS07145 | -

Genes: P700755_RS06040, P700755_RS06035, P700755_RS05675, P700755_RS15985, P700755_RS07145, P700755_RS05160, P700755_RS15980, P700755_RS06025